Pathway: Carbapenem biosynthesis - Streptomyces sp. YIM 121038
KEGG pathway styi00332
Organism: Streptomyces sp. YIM 121038 (Prokaryotes > Bacteria > Actinomycetota > Streptomyces)
Projected from a reference pathway through KEGG orthologs, so not all of it need apply to this organism.
Class: Metabolism > Biosynthesis of other secondary metabolites

Carbapenems are broad-spectrum beta-lactam antibiotics, which are often considered as the antibiotics of last resort. A naturally occurring carbapenem, thienamycin, was first discovered in Streptomyces cattleya. This diagram shows how a simple carbapenem, carbapenem-3-carboxylate, is synthesized from malonyl-CoA and pyrroline-5-carboxylate. For structurally complex carbapenems, such as thienamycin, olivanic acid, epi-thienamycin and carbapenems of the OA-6129 group, uncertainty remains about the mechanism and timing for the inversion of the C-5 carbapenam bridgehead, the desaturation of the C-2/C-3 bond and the attachment of the C-2 and C-6 side chains.

Reactions
L-Glutamate => L-Glutamyl 5-phosphate. ATP + L-Glutamate <=> ADP + L-Glutamyl 5-phosphate (R00239, EC 2.7.2.11). Catalysed by glutamate 5-kinase: proB (C9F11_14500).
L-Glutamyl 5-phosphate => L-Glutamate 5-semialdehyde. L-Glutamate 5-semialdehyde + Orthophosphate + NADP+ <=> L-Glutamyl 5-phosphate + NADPH + H+ (R03313, EC 1.2.1.41). Catalysed by glutamate-5-semialdehyde dehydrogenase: proA1 (C9F11_14490), proA2 (C9F11_42045).
